One subsystem of SRR9274780.asm1 (Gibbons-Lab/2021_microbiome_course_data), a genome-scale metabolic model of an organism or community that the file does not name: 7 reactions and 7 genes.
The model file names no subsystems; reactions are grouped by the subsystem or pathway that their identifiers have in BiGG, VMH, KEGG or MetaCyc, so a group may be only a fragment of its pathway.

- ATP + CoA + Hexadecanoate (n-C16:0) -> AMP + Palmitoyl-CoA (n-C16:0CoA) + Diphosphate in the cytosol. Fatty acid  CoA ligase  hexadecanoate (EC 6.2.1.3), encoded by k141_102_71 or k141_109_104 or k141_131_64 or k141_139_20 or k141_49_75 or k141_74_87 or k141_83_26.
- ATP + CoA + Hexadecenoate (n-C16:1) -> AMP + Hexadecenoyl-CoA (n-C16:1CoA) + Diphosphate in the cytosol. Fatty acid  CoA ligase  hexadecenoate, encoded by k141_102_71 or k141_109_104 or k141_131_64 or k141_139_20 or k141_74_87 or k141_83_26.
- ATP + CoA + Octadecanoate (n-C18:0) -> AMP + Diphosphate + Stearoyl-CoA (n-C18:0CoA) in the cytosol. Fatty acid  CoA ligase  octadecanoate (EC 6.2.1.3), encoded by k141_102_71 or k141_109_104 or k141_131_64 or k141_139_20 or k141_49_75 or k141_83_26.
- ATP + CoA + Octadecenoate (n-C18:1) -> AMP + Octadecenoyl-CoA (n-C18:1CoA) + Diphosphate in the cytosol. Fatty acid  CoA ligase  octadecenoate, encoded by k141_102_71 or k141_109_104 or k141_131_64 or k141_139_20 or k141_74_87 or k141_83_26.
- ATP + CoA + Vaccenic acid -> AMP + Diphosphate + Vaccenyl coenzyme A in the cytosol. Fatty-acid--CoA ligase, encoded by k141_109_104 or k141_139_20 or k141_83_26.
- ATP + CoA + Linoleic acid (all cis C18:2) n-6 -> AMP + Linoleic coenzyme A + Diphosphate in the cytosol. Linoleic acid:CoA ligase (AMP-forming) (EC 6.2.1.3), encoded by k141_102_71 or k141_109_104 or k141_131_64 or k141_139_20 or k141_83_26.
- ATP + CoA + Octanoate (n-C8:0) -> AMP + Octanoyl-CoA (n-C8:0CoA) + Diphosphate in the cytosol. Fatty-acid--CoA ligase (octanoate) (EC 6.2.1.3), encoded by k141_102_71 or k141_109_104 or k141_131_64 or k141_139_20 or k141_83_26.

Genes: k141_102_71, k141_109_104, k141_131_64, k141_139_20, k141_49_75, k141_74_87, k141_83_26

Subsystem: Fatty acid activation